One subsystem of Clostridium_sp_M62 (aitorres2/Analysis-of-Metabolic-Interactions-in-a-Synthetic-Consortium-Including-Butyrogenic-Gut-Microbes), a genome-scale metabolic model of an organism or community that the file does not name: 13 reactions and 7 genes.

1. CTP: 2-C-Methyl-D-erythritol 4-phosphate cytidylyltransferase, EC 2.7.7.60
   CTP + 2-C-methyl-D-erythritol4-phosphate ⇌ PPi + 4--cytidine5-diphospho-2-C-methyl-D-erythritol  (cytosol)
   Genes: contig_35_1301_609
   KEGG R05633; MetaNetX MNXR96807

2. ATP:4-(Cytidine 5'-diphospho)-2-C-methyl-D-erythritol 2-phosphotransferase, EC 2.7.1.148
   ATP + 4--cytidine5-diphospho-2-C-methyl-D-erythritol → H+ + ADP + 2-phospho-4--cytidine5-diphospho-2-C-methyl-D-erythritol  (cytosol)
   Genes: contig_11_89257_90069
   KEGG R05634; MetaNetX MNXR96558

3. 2-Phospho-4-(cytidine 5'-diphospho)-2-C-methyl-D-erythritol CMP-lyase (cyclizing), EC 4.6.1.12
   2-phospho-4--cytidine5-diphospho-2-C-methyl-D-erythritol → CMP + 2-C-methyl-D-erythritol2-4-cyclodiphosphate  (cytosol)
   Genes: contig_12_209336_208881
   KEGG R05637; MetaNetX MNXR101424

4. 2C-methyl-D-erythritol 2,4 cyclodiphosphate dehydratase, EC 1.17.7.3
   H+ + NADH + 2-C-methyl-D-erythritol2-4-cyclodiphosphate → H2O + NAD + 1-Hydroxy-2-methyl-2-butenyl 4-diphosphate  (cytosol)
   Genes: contig_21_95097_94054

5. isopentenyl-diphosphate:NAD(P)+ oxidoreductase, EC 1.17.7.4, 1.17.1.2
   H+ + NADPH + 1-Hydroxy-2-methyl-2-butenyl 4-diphosphate → H2O + NADP + Isopentenyldiphosphate  (cytosol)
   Genes: contig_5_65058_64234

6. Isopentenyl-diphosphate delta3-delta2-isomerase, EC 5.3.3.2
   Isopentenyldiphosphate ⇌ DMAPP  (cytosol)
   KEGG R01123; MetaNetX MNXR100796

7. 1-hydroxy-2-methyl-2-(E)-butenyl 4-diphosphate reductase (dmpp), EC 1.17.7.4, 1.17.1.2
   H2O + NAD + DMAPP → H+ + NADH + 1-Hydroxy-2-methyl-2-butenyl 4-diphosphate  (cytosol)
   Genes: contig_5_65058_64234

8. dimethyallyl diphosphate:NADP+ oxidoreductase, EC 1.17.7.4, 1.17.1.2
   H+ + NADPH + 1-Hydroxy-2-methyl-2-butenyl 4-diphosphate → H2O + NADP + DMAPP  (cytosol)
   Genes: contig_5_65058_64234

9. isopentenyl-diphosphate:NAD+ oxidoreductase, EC 1.17.7.4, 1.17.1.2
   H+ + NADH + 1-Hydroxy-2-methyl-2-butenyl 4-diphosphate → H2O + NAD + Isopentenyldiphosphate  (cytosol)
   Genes: contig_5_65058_64234

10. (E)-4-hydroxy-3-methylbut-2-enyl-diphosphate synthase, EC 1.17.7.3
   2 H+ + 2-C-methyl-D-erythritol2-4-cyclodiphosphate + 2 Reducedferredoxin → H2O + 1-Hydroxy-2-methyl-2-butenyl 4-diphosphate + 2 Oxidizedferredoxin  (cytosol)
   Genes: contig_21_95097_94054

11. 1-Deoxy-D-xylulose-5-phosphate pyruvate-lyase (carboxylating), EC 2.2.1.7, 4.1.3.37
   H+ + Pyruvate + Glyceraldehyde3-phosphate → CO2 + 1-deoxy-D-xylulose5-phosphate  (cytosol)
   Genes: contig_36_149769_147898
   KEGG R05636; MetaNetX MNXR97831

12. 1-Deoxy-D-xylulose-5-phosphate isomeroreductase, EC 1.1.1.267
   NADP + 2-C-methyl-D-erythritol4-phosphate ⇌ H+ + NADPH + 1-deoxy-D-xylulose5-phosphate  (cytosol)
   Genes: contig_21_97624_96488
   KEGG R05688; MetaNetX MNXR97830

13. Isopentenyl phosphate isomerase, EC 5.3.3.2
   Isopentenyl phosphate ⇌ DMAP  (cytosol)

Genes: contig_35_1301_609, contig_11_89257_90069, contig_36_149769_147898, contig_12_209336_208881, contig_21_97624_96488, contig_5_65058_64234, contig_21_95097_94054

Subsystem: methylerythritol phosphate pathway I